A KEGG organism pathway
Organism: Ursus americanus (American black bear) (Eukaryotes > Animals > Mammals > Carnivora) (part 9 of 15)
Derived from the reference map by orthology, which does not show that the pathway is active here.

Further reactions:
* Phenylacetic acid <=> Phenylacetaldehyde. Phenylacetaldehyde + NAD+ + H2O <=> Phenylacetic acid + NADH + H+ (R02536, EC 1.2.1.5). Catalysed by aldehyde dehydrogenase (NAD(P)+): ALDH3B1, 123778445, ALDH3A1.
* Phenylacetic acid <=> Phenylacetaldehyde. Phenylacetaldehyde + NADP+ + H2O <=> Phenylacetic acid + NADPH + H+ (R02537, EC 1.2.1.5). Catalysed by aldehyde dehydrogenase (NAD(P)+): ALDH3B1, 123778445, ALDH3A1.
* 3-Fumarylpyruvate <=> Fumarate + Pyruvate. 3-Fumarylpyruvate + H2O <=> Fumarate + Pyruvate (R01085, EC 3.7.1.5). Catalysed by acylpyruvate hydrolase: FAHD1 (123783783).
* Gentisate aldehyde <=> 2,5-Dihydroxybenzoate. 2,5-Dihydroxybenzoate + Hydrogen peroxide <=> Gentisate aldehyde + Oxygen + H2O (R02657, EC 1.2.3.1). Catalysed by aldehyde oxidase: AOX1, LOC123798186, LOC123798188.
* L-Phenylalanine <=> Phenethylamine. L-Phenylalanine <=> Phenethylamine + CO2 (R00699, EC 4.1.1.28). Catalysed by aromatic-L-amino-acid/L-tryptophan decarboxylase: DDC.
* L-Phenylalanine <=> L-Tyrosine. Tetrahydrobiopterin + L-Phenylalanine + Oxygen <=> Dihydrobiopterin + L-Tyrosine + H2O (R01795, EC 1.14.16.1). Catalysed by phenylalanine-4-hydroxylase: PAH (123780944).
* L-Tyrosine + 3,4-Dihydroxy-L-phenylalanine <=> Dopaquinone. 3,4-Dihydroxy-L-phenylalanine + L-Tyrosine + Oxygen <=> Dopaquinone + 3,4-Dihydroxy-L-phenylalanine + H2O (R02078, EC 1.14.18.1). Catalysed by tyrosinase: TYR.
* 3-(4-Hydroxyphenyl)pyruvate <=> 2-Hydroxy-3-(4-hydroxyphenyl)propenoate (R03342, EC 5.3.2.1). Catalysed by phenylpyruvate tautomerase: MIF.
* 4-Hydroxyphenylacetaldehyde <=> 4-Hydroxyphenylacetate. 4-Hydroxyphenylacetaldehyde + NAD+ + H2O <=> 4-Hydroxyphenylacetate + NADH + H+ (R02695, EC 1.2.1.5). Catalysed by aldehyde dehydrogenase (NAD(P)+): ALDH3B1, 123778445, ALDH3A1.
* 4-Hydroxyphenylacetaldehyde <=> 4-Hydroxyphenylacetate. 4-Hydroxyphenylacetaldehyde + NADP+ + H2O <=> 4-Hydroxyphenylacetate + NADPH + H+ (R02697, EC 1.2.1.5). Catalysed by aldehyde dehydrogenase (NAD(P)+): ALDH3B1, 123778445, ALDH3A1.
* Mandelonitrile <=> Prunasin. Prunasin + H2O <=> Mandelonitrile + D-Glucose (R02558, EC 3.2.1.21). Catalysed by beta-glucosidase: 123775788.
* Prunasin <=> Amygdalin. Prunasin + D-Glucose <=> Amygdalin + H2O (R02985, EC 3.2.1.21). Catalysed by beta-glucosidase: 123775788.
* Quercetin <=> Isoquercitrin. Isoquercitrin + H2O <=> Quercetin + beta-D-Glucose (R13065, EC 3.2.1.21). Catalysed by beta-glucosidase: 123775788.
* 4-Coumaryl alcohol <=> p-Hydroxyphenyl lignin (R04007, EC 1.11.1.7). Catalysed by peroxiredoxin 6: PRDX6 (123801379).
* Coniferyl alcohol <=> Guaiacyl lignin (R02596, EC 1.11.1.7). Catalysed by peroxiredoxin 6: PRDX6.
* Sinapyl alcohol <=> Syringyl lignin (R03919, EC 1.11.1.7). Catalysed by peroxiredoxin 6: PRDX6.
* cis-Aconitate <=> Itaconate. cis-Aconitate <=> Itaconate + CO2 (R02243, EC 4.1.1.6). Catalysed by aconitate decarboxylase: ACOD1 (123800989).
* Citrate <=> beta-Citryl-L-glutamate. ATP + Citrate + L-Glutamate <=> ADP + Orthophosphate + beta-Citryl-L-glutamate (R10677, EC 6.3.1.17). Catalysed by beta-citrylglutamate/N-acetylaspartylglutamate synthase: RIMKLB (123781552).
* 3-Phospho-D-glyceroyl phosphate <=> 2,3-Bisphospho-D-glycerate (R01662, EC 5.4.2.4). Catalysed by bisphosphoglycerate/phosphoglycerate mutase: BPGM.
* 2,3-Bisphospho-D-glycerate <=> 3-Phospho-D-glycerate. 2,3-Bisphospho-D-glycerate + Protein histidine <=> 3-Phospho-D-glycerate + Protein N(tau)-phospho-L-histidine (R01516, EC 5.4.2.11). Catalysed by bisphosphoglycerate/phosphoglycerate mutase: BPGM.
* 2,3-Bisphospho-D-glycerate <=> 2-Phospho-D-glycerate. 2,3-Bisphospho-D-glycerate + H2O <=> 2-Phospho-D-glycerate + Orthophosphate (R09532, EC 3.1.3.80). Catalysed by multiple inositol-polyphosphate phosphatase / 2,3-bisphosphoglycerate 3-phosphatase: MINPP1 (123795554).
* D-Ribulose 5-phosphate <=> D-Ribulose. ATP + D-Ribulose <=> ADP + D-Ribulose 5-phosphate (R01526, EC 2.7.1.47). Catalysed by D-ribulokinase: FGGY (123795373).
* GTP <=> GMP. GTP + H2O <=> GMP + Diphosphate (R00426, EC 3.6.1.9). Catalysed by ectonucleotide pyrophosphatase/phosphodiesterase family member 1/3: ENPP1, ENPP3.
* GMP <=> GDP. GDP + H2O <=> GMP + Orthophosphate (R00328, EC 3.6.1.5, 3.6.1.6). Catalysed by apyrase: ENTPD1, ENTPD3, ENTPD8; ectonucleoside triphosphate diphosphohydrolase 5/6: ENTPD5 (123798995), ENTPD6 (123800938); ectonucleoside triphosphate diphosphohydrolase 4: ENTPD4 (123777399).
* GDP <=> GTP. GTP + H2O <=> GDP + Orthophosphate (R00335, EC 3.6.1.5). Catalysed by apyrase: ENTPD1, ENTPD3, ENTPD8.
* Guanosine 3'-diphosphate 5'-triphosphate <=> Guanosine 3',5'-bis(diphosphate). Guanosine 3'-diphosphate 5'-triphosphate + H2O <=> Guanosine 3',5'-bis(diphosphate) + Orthophosphate (R03409, EC 3.6.1.11). Catalysed by exopolyphosphatase: PRUNE1 (123787727).
* Guanosine 3',5'-bis(diphosphate) <=> GDP. Guanosine 3',5'-bis(diphosphate) + H2O <=> GDP + Diphosphate (R00336, EC 3.1.7.2). Catalysed by guanosine-3',5'-bis(diphosphate) 3'-pyrophosphohydrolase: HDDC3 (123802472).
* GDP <=> GTP. GTP + Pyruvate <=> GDP + Phosphoenolpyruvate (R00430, EC 2.7.1.40). Catalysed by pyruvate kinase: PKM; pyruvate kinase isozymes R/L: PKLR.
* GTP <=> 3',5'-Cyclic GMP. GTP <=> 3',5'-Cyclic GMP + Diphosphate (R00434, EC 4.6.1.1, 4.6.1.2). Catalysed by adenylate cyclase 1: ADCY1 (123789481); adenylate cyclase 2: ADCY2 (123791264); adenylate cyclase 3: ADCY3 (123799951); adenylate cyclase 4: ADCY4 (123795737); adenylate cyclase 5: ADCY5 (123802178); adenylate cyclase 6: ADCY6 (123794794); adenylate cyclase 7: ADCY7 (123798393); adenylate cyclase 8: ADCY8 (123801897); adenylate cyclase 9: ADCY9 (123783548); adenylate cyclase 10: 123779184, ADCY10 (123792175); guanylate cyclase soluble subunit alpha: GUCY1A2 (123792519), GUCY1A1 (123793196); guanylate cyclase soluble subunit beta: 123791794, GUCY1B1 (123793195); heat-stable enterotoxin receptor: GUCY2C (123781773); guanylate cyclase 2D/E: GUCY2D (123792118), LOC123804220 (123804220); guanylate cyclase 2F: GUCY2F (123796527); atrial natriuretic peptide receptor 1: NPR1 (123783587); atrial natriuretic peptide receptor 2: NPR2 (123780997); guanylate cyclase 2G: LOC123796043 (123796043).
* 3',5'-Cyclic GMP <=> GMP. 3',5'-Cyclic GMP + H2O <=> GMP (R01234, EC 3.1.4.17, 3.1.4.35). Catalysed by rod cGMP-specific 3',5'-cyclic phosphodiesterase subunit alpha: PDE6A (123803679); cGMP-inhibited 3',5'-cyclic phosphodiesterase B: PDE3B (123791665); dual 3',5'-cyclic-AMP and -GMP phosphodiesterase 11: PDE11A (123798078); calcium/calmodulin-dependent 3',5'-cyclic nucleotide phosphodiesterase: PDE1C (123789093), PDE1B (123794665), PDE1A (123798106); rod cGMP-specific 3',5'-cyclic phosphodiesterase subunit beta: PDE6B (123777842); cone cGMP-specific 3',5'-cyclic phosphodiesterase subunit alpha': PDE6C (123800309); retinal rod rhodopsin-sensitive cGMP 3',5'-cyclic phosphodiesterase subunit delta: PDE6D (123790066); retinal rod rhodopsin-sensitive cGMP 3',5'-cyclic phosphodiesterase subunit gamma: PDE6G (123777949); retinal cone rhodopsin-sensitive cGMP 3',5'-cyclic phosphodiesterase subunit gamma: PDE6H (123781744); high affinity cGMP-specific 3',5'-cyclic phosphodiesterase 9: PDE9A (123777470); cGMP-specific 3',5'-cyclic phosphodiesterase: PDE5A (123793320); cGMP-dependent 3',5'-cyclic phosphodiesterase: PDE2A (123782529); cAMP and cAMP-inhibited cGMP 3',5'-cyclic phosphodiesterase 10: PDE10A (123797530); cGMP-inhibited 3',5'-cyclic phosphodiesterase A: PDE3A (123781714).
* Guanine <=> GMP. GMP + Diphosphate <=> Guanine + 5-Phospho-alpha-D-ribose 1-diphosphate (R01229, EC 2.4.2.8). Catalysed by hypoxanthine phosphoribosyltransferase: HPRT1 (123787084), 123787973.
* Xanthine <=> Xanthosine 5'-phosphate. Xanthosine 5'-phosphate + Diphosphate <=> Xanthine + 5-Phospho-alpha-D-ribose 1-diphosphate (R02142, EC 2.4.2.8). Catalysed by hypoxanthine phosphoribosyltransferase: HPRT1, 123787973.
* Xanthosine 5'-phosphate <=> Xanthosine. Xanthosine 5'-phosphate + H2O <=> Xanthosine + Orthophosphate (R02719, EC 3.1.3.5). Catalysed by 5'-nucleotidase: NT5C1A, NT5M, NT5C2, NT5C1B, NT5DC4, NT5C; 5'-nucleotidase: NT5E.
* Xanthosine <=> Xanthine. Xanthosine + Orthophosphate <=> Xanthine + alpha-D-Ribose 1-phosphate (R02297, EC 2.4.2.1). Catalysed by purine-nucleoside phosphorylase: PNP.
* 1-Methylxanthine <=> 1,7-Dimethylxanthine. 1,7-Dimethylxanthine <=> 1-Methylxanthine (R07943, EC 1.14.14.1). Catalysed by cytochrome P450 family 1 subfamily A2: 123790681.
* 1,7-Dimethylxanthine <=> 5-Acetylamino-6-formylamino-3-methyluracil (R07940, EC 2.3.1.5). Catalysed by arylamine N-acetyltransferase: 123780321.
* 1,7-Dimethylxanthine <=> 1,7-Dimethyluric acid (R07945, EC 1.14.14.1). Catalysed by cytochrome P450 family 1 subfamily A2: 123790681.
* 1,7-Dimethylxanthine <=> 1,7-Dimethyluric acid. 1,7-Dimethylxanthine + Oxygen + H2O <=> 1,7-Dimethyluric acid + Hydrogen peroxide (R07977, EC 1.17.3.2). Catalysed by xanthine dehydrogenase/oxidase: XDH.
* dGTP <=> dGMP. dGTP + H2O <=> dGMP + Diphosphate (R01855, EC 3.6.1.-). Catalysed by XTP/dITP diphosphohydrolase: ITPA (123799183).
* Deoxyguanosine <=> dGMP. ATP + Deoxyguanosine <=> ADP + dGMP (R01967, EC 2.7.1.113). Catalysed by deoxycitidine/deoxyadenosine/deoxyguanosine kinase: DCK (123786920); deoxyguanosine kinase: DGUOK (123786065).
* Deoxyguanosine <=> dGMP. dGMP + H2O <=> Deoxyguanosine + Orthophosphate (R01968, EC 3.1.3.5, 3.1.3.89). Catalysed by 5'-nucleotidase: NT5C1A, NT5M, NT5C2, NT5C1B, NT5DC4, NT5C; 5'-deoxynucleotidase: HDDC2 (123797623); 5'-nucleotidase: NT5E.
* Deoxyguanosine <=> Guanine. Deoxyguanosine + Orthophosphate <=> Guanine + 2-Deoxy-D-ribose 1-phosphate (R01969, EC 2.4.2.1). Catalysed by purine-nucleoside phosphorylase: PNP.
* Dihydrofolate <=> Folate. Dihydrofolate + NAD+ <=> Folate + NADH + H+ (R02235, EC 1.5.1.3). Catalysed by dihydrofolate reductase: DHFR, 123794979.
* Folate <=> Tetrahydrofolate. Tetrahydrofolate + 2 NAD+ <=> Folate + 2 NADH + 2 H+ (R00937, EC 1.5.1.3). Catalysed by dihydrofolate reductase: DHFR, 123794979.
* Tetrahydrofolate <=> 10-Formyltetrahydrofolate. 10-Formyltetrahydrofolate + NADP+ + H2O <=> Tetrahydrofolate + CO2 + NADPH + H+ (R00941, EC 1.5.1.6). Catalysed by formyltetrahydrofolate dehydrogenase: ALDH1L2 (123780833), ALDH1L1 (123802050).
* 5,10-Methylenetetrahydrofolate <=> 5-Methyltetrahydrofolate. 5-Methyltetrahydrofolate + NADP+ <=> 5,10-Methylenetetrahydrofolate + NADPH + H+ (R01224, EC 1.5.1.53). Catalysed by methylenetetrahydrofolate reductase (NADPH): MTHFR (123779081).
* Tetrahydrofolate <=> Folinic acid. Folinic acid + L-Glutamate <=> Tetrahydrofolate + N-Formyl-L-glutamate (R03189, EC 2.1.2.5). Catalysed by glutamate formiminotransferase / formiminotetrahydrofolate cyclodeaminase: FTCD.
* Folinic acid <=> 5,10-Methenyltetrahydrofolate. ATP + Folinic acid + H+ <=> ADP + Orthophosphate + 5,10-Methenyltetrahydrofolate (R02301, EC 6.3.3.2). Catalysed by 5-formyltetrahydrofolate cyclo-ligase: MTHFS (123802456).
* 5,10-Methenyltetrahydrofolate <=> 5-Formiminotetrahydrofolate. 5-Formiminotetrahydrofolate + H+ <=> 5,10-Methenyltetrahydrofolate + Ammonia (R02302, EC 4.3.1.4). Catalysed by glutamate formiminotransferase / formiminotetrahydrofolate cyclodeaminase: FTCD.
* Tetrahydrofolate <=> 10-Formyltetrahydrofolate. L-Methionyl-tRNA + 10-Formyltetrahydrofolate <=> Tetrahydrofolate + N-Formylmethionyl-tRNA (R03940, EC 2.1.2.9). Catalysed by methionyl-tRNA formyltransferase: MTFMT (123800825).
* Tetrahydrofolate <=> 5,10-Methenyltetrahydrofolate. 5'-Phosphoribosylglycinamide + 5,10-Methenyltetrahydrofolate + H2O <=> 5'-Phosphoribosyl-N-formylglycinamide + Tetrahydrofolate (R04326, EC 2.1.2.2). Catalysed by phosphoribosylamine--glycine ligase / phosphoribosylglycinamide formyltransferase / phosphoribosylformylglycinamidine cyclo-ligase: GART.
* Folate <=> Tetrahydrofolate. Tetrahydrofolate + 2 NADP+ <=> Folate + 2 NADPH + 2 H+ (R00940, EC 1.5.1.3). Catalysed by dihydrofolate reductase: DHFR, 123794979.
* Dihydrofolate <=> Folate. Dihydrofolate + NADP+ <=> Folate + NADPH + H+ (R02236, EC 1.5.1.3). Catalysed by dihydrofolate reductase: DHFR, 123794979.
* L-Methionine <=> 4-Methylthio-2-oxobutanoic acid. L-Methionine + H2O + Oxygen <=> 4-Methylthio-2-oxobutanoic acid + Ammonia + Hydrogen peroxide (R00648, EC 1.4.3.2). Catalysed by L-amino-acid oxidase: IL4I1, 123793625.
* Methanethiol <=> Hydrogen sulfide. Methanethiol + Oxygen + H2O <=> Hydrogen sulfide + Formaldehyde + Hydrogen peroxide (R01851, EC 1.8.3.4). Catalysed by methanethiol oxidase: SELENBP1 (123787708).
* Thiosulfate <=> Sulfite. Thiosulfate + Cyanide ion <=> Sulfite + Thiocyanate (R01931, EC 2.8.1.1). Catalysed by thiosulfate/3-mercaptopyruvate sulfurtransferase: MPST, TST.
* ADP <=> AMP. ADP + H2O <=> AMP + Orthophosphate (R00122, EC 3.6.1.5). Catalysed by apyrase: ENTPD1, ENTPD3, ENTPD8.
* AMP <=> Adenosine. ATP + Adenosine <=> ADP + AMP (R00185, EC 2.7.1.20). Catalysed by adenosine kinase: ADK (123782826).
* Adenosine <=> Adenine. Adenosine + Orthophosphate <=> Adenine + alpha-D-Ribose 1-phosphate (R01561, EC 2.4.2.1). Catalysed by purine-nucleoside phosphorylase: PNP; purine-nucleoside/S-methyl-5'-thioadenosine phosphorylase / adenosine deaminase: LACC1.
* AMP <=> Adenine. AMP + Diphosphate <=> Adenine + 5-Phospho-alpha-D-ribose 1-diphosphate (R00190, EC 2.4.2.7). Catalysed by adenine phosphoribosyltransferase: APRT (123776603).
* P1,P4-Bis(5'-adenosyl)tetraphosphate <=> ATP. P1,P4-Bis(5'-adenosyl)tetraphosphate + H2O <=> ATP + AMP (R00184, EC 3.6.1.17). Catalysed by bis(5'-nucleosidyl)-tetraphosphatase: NUDT2 (123781242).
* ATP <=> AMP. ATP + H2O <=> AMP + Diphosphate (R00087, EC 3.6.1.9). Catalysed by ectonucleotide pyrophosphatase/phosphodiesterase family member 1/3: ENPP1, ENPP3.
* ATP <=> 3',5'-Cyclic AMP. ATP <=> 3',5'-Cyclic AMP + Diphosphate (R00089, EC 4.6.1.1). Catalysed by adenylate cyclase 1: ADCY1; adenylate cyclase 2: ADCY2; adenylate cyclase 3: ADCY3; adenylate cyclase 4: ADCY4; adenylate cyclase 5: ADCY5; adenylate cyclase 6: ADCY6; adenylate cyclase 7: ADCY7; adenylate cyclase 8: ADCY8; adenylate cyclase 9: ADCY9; adenylate cyclase 10: 123779184, ADCY10.
* 3',5'-Cyclic AMP <=> AMP. 3',5'-Cyclic AMP + H2O <=> AMP (R00191, EC 3.1.4.17, 3.1.4.53). Catalysed by cAMP-specific phosphodiesterase 4: PDE4A (123777565), PDE4C (123779985), PDE4D (123790545), PDE4B (123795342); cGMP-inhibited 3',5'-cyclic phosphodiesterase B: PDE3B; dual 3',5'-cyclic-AMP and -GMP phosphodiesterase 11: PDE11A; calcium/calmodulin-dependent 3',5'-cyclic nucleotide phosphodiesterase: PDE1C, PDE1B, PDE1A; cGMP-dependent 3',5'-cyclic phosphodiesterase: PDE2A; high affinity cAMP-specific 3',5'-cyclic phosphodiesterase 7: PDE7A (123786695), PDE7B (123803338); high affinity cAMP-specific and IBMX-insensitive 3',5'-cyclic phosphodiesterase 8: PDE8B (123791546), PDE8A (123802423); cAMP and cAMP-inhibited cGMP 3',5'-cyclic phosphodiesterase 10: PDE10A; cGMP-inhibited 3',5'-cyclic phosphodiesterase A: PDE3A.
* dATP <=> dADP. dATP + Pyruvate <=> dADP + Phosphoenolpyruvate (R01138, EC 2.7.1.40). Catalysed by pyruvate kinase: PKM; pyruvate kinase isozymes R/L: PKLR.
* dADP <=> dAMP. ATP + dAMP <=> ADP + dADP (R01547, EC 2.7.4.3). Catalysed by adenylate kinase: AK8, AK1, AK2, AK5, AK4, AK7; adenylate kinase: AK6; adenylate/nucleoside-diphosphate kinase: AK9.
* dAMP <=> Deoxyadenosine. dAMP + H2O <=> Deoxyadenosine + Orthophosphate (R02088, EC 3.1.3.5, 3.1.3.89). Catalysed by 5'-nucleotidase: NT5C1A, NT5M, NT5C2, NT5C1B, NT5DC4, NT5C; 5'-deoxynucleotidase: HDDC2; 5'-nucleotidase: NT5E.
* Deoxyadenosine <=> Deoxyinosine. Deoxyadenosine + H2O <=> Deoxyinosine + Ammonia (R02556, EC 3.5.4.4). Catalysed by adenosine deaminase: ADA; adenosine deaminase CECR1: ADA2.
* Deoxyadenosine <=> Adenine. Deoxyadenosine + Orthophosphate <=> Adenine + 2-Deoxy-D-ribose 1-phosphate (R02557, EC 2.4.2.1). Catalysed by purine-nucleoside phosphorylase: PNP.
* dAMP <=> Deoxyadenosine. ATP + Deoxyadenosine <=> ADP + dAMP (R02089, EC 2.7.1.76). Catalysed by deoxycitidine/deoxyadenosine/deoxyguanosine kinase: DCK.
* Sulfite <=> Sulfate. Sulfite + Oxygen + H2O <=> Sulfate + Hydrogen peroxide (R00533, EC 1.8.3.1). Catalysed by sulfite oxidase: SUOX (123787267).
* Hydrogen sulfide <=> S-Sulfanylglutathione. Hydrogen sulfide + Glutathione + Quinone <=> S-Sulfanylglutathione + Hydroquinone (R11929, EC 1.8.5.8). Catalysed by eukaryotic sulfide quinone oxidoreductase: SQOR (123801940).
* S-Sulfanylglutathione <=> Sulfite. S-Sulfanylglutathione + Oxygen + H2O <=> Glutathione + Sulfite (R08678, EC 1.13.11.18). Catalysed by sulfur dioxygenase: ETHE1 (123777835).
* Cob(I)yrinate a,c diamide <=> Adenosyl cobyrinate a,c diamide. Cob(I)yrinate a,c diamide + ATP <=> Adenosyl cobyrinate a,c diamide + Triphosphate (R05220, EC 2.5.1.17). Catalysed by cob(I)alamin adenosyltransferase: MMAB.
* 1-(5'-Phosphoribosyl)-5-amino-4-imidazolecarboxamide <=> 5-Amino-4-imidazolecarboxyamide. 1-(5'-Phosphoribosyl)-5-amino-4-imidazolecarboxamide + Diphosphate <=> 5-Amino-4-imidazolecarboxyamide + 5-Phospho-alpha-D-ribose 1-diphosphate (R04378, EC 2.4.2.7). Catalysed by adenine phosphoribosyltransferase: APRT.
* Hypoxanthine <=> Deoxyinosine. Deoxyinosine + Orthophosphate <=> Hypoxanthine + 2-Deoxy-D-ribose 1-phosphate (R02748, EC 2.4.2.1). Catalysed by purine-nucleoside phosphorylase: PNP.
* IMP <=> Hypoxanthine. IMP + Diphosphate <=> Hypoxanthine + 5-Phospho-alpha-D-ribose 1-diphosphate (R01132, EC 2.4.2.8). Catalysed by hypoxanthine phosphoribosyltransferase: HPRT1, 123787973.
* IMP <=> GMP. IMP + Ammonia + NADP+ <=> GMP + NADPH + H+ (R01134, EC 1.7.1.7). Catalysed by GMP reductase: GMPR2 (123795746), GMPR (123801514).
* Dimethylallyl diphosphate <=> tRNA containing 6-isopentenyladenosine. Dimethylallyl diphosphate + tRNA adenine <=> Diphosphate + tRNA containing 6-isopentenyladenosine (R01122, EC 2.5.1.75). Catalysed by tRNA dimethylallyltransferase: TRIT1 (123776100).
* 3-Methyl-2-oxobutanoic acid <=> [Dihydrolipoyllysine-residue (2-methylpropanoyl)transferase] S-(2-methylpropanoyl)dihydrolipoyllysine. 3-Methyl-2-oxobutanoic acid + Enzyme N6-(lipoyl)lysine <=> [Dihydrolipoyllysine-residue (2-methylpropanoyl)transferase] S-(2-methylpropanoyl)dihydrolipoyllysine + CO2 (R01701, EC 1.2.4.4). Catalysed by 2-oxoisovalerate dehydrogenase E1 component subunit alpha: BCKDHA; 2-oxoisovalerate dehydrogenase E1 component subunit beta: BCKDHB.
* 2-Oxobutanoate <=> 2-(alpha-Hydroxypropyl)thiamine diphosphate. 2-Oxobutanoate + Thiamin diphosphate <=> 2-(alpha-Hydroxypropyl)thiamine diphosphate + CO2 (R10996, EC 1.2.4.4). Catalysed by 2-oxoisovalerate dehydrogenase E1 component subunit alpha: BCKDHA; 2-oxoisovalerate dehydrogenase E1 component subunit beta: BCKDHB.
* 2-(alpha-Hydroxypropyl)thiamine diphosphate <=> Enzyme N6-(S-propyldihydrolipoyl)lysine. 2-(alpha-Hydroxypropyl)thiamine diphosphate + Enzyme N6-(lipoyl)lysine <=> Enzyme N6-(S-propyldihydrolipoyl)lysine + Thiamin diphosphate (R10997, EC 1.2.4.4). Catalysed by 2-oxoisovalerate dehydrogenase E1 component subunit alpha: BCKDHA; 2-oxoisovalerate dehydrogenase E1 component subunit beta: BCKDHB.
* (S)-3-Methyl-2-oxopentanoic acid <=> [Dihydrolipoyllysine-residue (2-methylpropanoyl)transferase] S-(2-methylbutanoyl)dihydrolipoyllysine. (S)-3-Methyl-2-oxopentanoic acid + Enzyme N6-(lipoyl)lysine <=> [Dihydrolipoyllysine-residue (2-methylpropanoyl)transferase] S-(2-methylbutanoyl)dihydrolipoyllysine + CO2 (R04225, EC 1.2.4.4). Catalysed by 2-oxoisovalerate dehydrogenase E1 component subunit alpha: BCKDHA; 2-oxoisovalerate dehydrogenase E1 component subunit beta: BCKDHB.
* (S)-2-Methylbutanoyl-CoA <=> [Dihydrolipoyllysine-residue (2-methylpropanoyl)transferase] S-(2-methylbutanoyl)dihydrolipoyllysine. (S)-2-Methylbutanoyl-CoA + Enzyme N6-(dihydrolipoyl)lysine <=> CoA + [Dihydrolipoyllysine-residue (2-methylpropanoyl)transferase] S-(2-methylbutanoyl)dihydrolipoyllysine (R03174, EC 2.3.1.168). Catalysed by 2-oxoisovalerate dehydrogenase E2 component (dihydrolipoyl transacylase): DBT.
* D-Fructose <=> D-Fructose 6-phosphate. ATP + D-Fructose <=> ADP + D-Fructose 6-phosphate (R00760, EC 2.7.1.1). Catalysed by hexokinase: HK1, HKDC1, HK2, HK3.
* D-Fructose <=> D-Fructose 1-phosphate. ATP + D-Fructose <=> ADP + D-Fructose 1-phosphate (R00866, EC 2.7.1.3). Catalysed by ketohexokinase: KHK (123799921).
* D-Fructose 1-phosphate <=> Glycerone phosphate. D-Fructose 1-phosphate <=> Glycerone phosphate + D-Glyceraldehyde (R02568, EC 4.1.2.13). Catalysed by fructose-bisphosphate aldolase, class I: ALDOC, ALDOB, ALDOA.
* alpha-D-Glucose <=> beta-D-Glucose (R01602, EC 5.1.3.3). Catalysed by aldose 1-epimerase: GALM.
* beta-D-Glucose <=> beta-D-Glucose 6-phosphate. ATP + beta-D-Glucose <=> ADP + beta-D-Glucose 6-phosphate (R01600, EC 2.7.1.1, 2.7.1.2). Catalysed by hexokinase: HK1, HKDC1, HK2, HK3; glucokinase: GCK.
* beta-D-Glucose <=> beta-D-Glucose 6-phosphate. beta-D-Glucose + ADP <=> beta-D-Glucose 6-phosphate + AMP (R09086, EC 2.7.1.147). Catalysed by ADP-dependent glucokinase: ADPGK.
* alpha-D-Glucose <=> Dextrin. Dextrin + H2O <=> D-Glucose + Dextrin (R01791, EC 3.2.1.10). Catalysed by sucrase-isomaltase: SI (123801259).
* alpha-D-Glucose 6-phosphate <=> alpha-D-Glucose. alpha-D-Glucose 6-phosphate + H2O <=> alpha-D-Glucose + Orthophosphate (R01788, EC 3.1.3.9). Catalysed by glucose-6-phosphatase: G6PC1 (123781879), G6PC2 (123782925), G6PC3 (123803229).
* (Man)1 (Ser/Thr)1 <=> (GlcNAc)1 (Man)1 (Ser/Thr)1. UDP-N-acetyl-D-glucosamine + G13027 <=> UDP + G13026 (R07619, EC 2.4.1.-). Catalysed by beta-1,2-N-acetylglucosaminyltransferase: POMGNT1 (123793747).
* (GlcNAc)1 (Man)1 (Ser/Thr)1 <=> (GlcNAc)2 (Man)1 (Ser/Thr)1. UDP-N-acetyl-D-glucosamine + G13026 <=> UDP + G13028 (R07621, EC 2.4.1.-). Catalysed by mannosyl alpha-1,6-glycoprotein beta-1,6-N-acetyl-glucosaminyltransferase, isozyme B: MGAT5B.
* CTP <=> CMP. CTP + H2O <=> CMP + Diphosphate (R00515, EC 3.6.1.9, 3.6.1.-). Catalysed by ectonucleotide pyrophosphatase/phosphodiesterase family member 1/3: ENPP1, ENPP3; putative bifunctional nucleoside triphosphate pyrophosphatase / methyltransferase: ASMTL (123802744).
* CMP <=> Cytidine. CMP + H2O <=> Cytidine + Orthophosphate (R00511, EC 3.1.3.5, 3.1.3.91). Catalysed by 5'-nucleotidase: NT5C1A, NT5M, NT5C2, NT5C1B, NT5DC4, NT5C; 5'-nucleotidase: NT5E; 7-methylguanosine nucleotidase: NT5C3B (123781898), NT5C3A (123789086).
* Cytidine <=> Uridine. Cytidine + H2O <=> Uridine + Ammonia (R01878, EC 3.5.4.5). Catalysed by cytidine deaminase: CDA (123782232).
* Malonate <=> Malonyl-CoA. ATP + Malonate + CoA <=> AMP + Diphosphate + Malonyl-CoA (R12300, EC 6.2.1.76, 6.2.1.-). Catalysed by malonyl-CoA/methylmalonyl-CoA synthetase: ACSF3.
* CMP <=> Cytidine. ATP + Cytidine <=> ADP + CMP (R00513, EC 2.7.1.48). Catalysed by uridine kinase: UCK1 (123775657), UCKL1 (123790165), UCK2 (123800136).
* CMP <=> Cytidine. UTP + Cytidine <=> UDP + CMP (R00516). Catalysed by uridine kinase: UCK1, UCKL1, UCK2.
* CMP <=> Cytidine. GTP + Cytidine <=> GDP + CMP (R00517, EC 2.7.1.48). Catalysed by uridine kinase: UCK1, UCKL1, UCK2.
* CMP <=> Cytidine. dATP + Cytidine <=> dADP + CMP (R01548). Catalysed by uridine kinase: UCK1, UCKL1, UCK2.
* CMP <=> Cytidine. dGTP + Cytidine <=> dGDP + CMP (R02091). Catalysed by uridine kinase: UCK1, UCKL1, UCK2.
* CMP <=> Cytidine. dCTP + Cytidine <=> dCDP + CMP (R02371). Catalysed by uridine kinase: UCK1, UCKL1, UCK2.
* CMP <=> Cytidine. dUTP + Cytidine <=> dUDP + CMP (R02372). Catalysed by uridine kinase: UCK1, UCKL1, UCK2.
* CTP <=> CDP. CTP + H2O <=> CDP + Orthophosphate (R00569, EC 3.6.1.5). Catalysed by apyrase: ENTPD1, ENTPD3, ENTPD8.
* CDP <=> CMP. ATP + CMP <=> ADP + CDP (R00512, EC 2.7.4.14). Catalysed by UMP-CMP kinase: CMPK1; UMP-CMP kinase 2, mitochondrial: CMPK2.
* CDP <=> CMP. CDP + H2O <=> CMP + Orthophosphate (R00514, EC 3.6.1.5). Catalysed by apyrase: ENTPD1, ENTPD3, ENTPD8.
* dCTP <=> dCMP. dCTP + H2O <=> dCMP + Diphosphate (R01668, EC 3.6.1.12). Catalysed by dCTP diphosphatase: DCTPP1 (123784640).
* UTP <=> UDP. UTP + H2O <=> UDP + Orthophosphate (R00159, EC 3.6.1.5). Catalysed by apyrase: ENTPD1, ENTPD3, ENTPD8.
* dUDP <=> dUMP. ATP + dUMP <=> ADP + dUDP (R02098, EC 2.7.4.9). Catalysed by dTMP kinase: DTYMK.
* dUMP <=> dCMP. dCMP + H2O <=> dUMP + Ammonia (R01663, EC 3.5.4.12). Catalysed by dCMP deaminase: DCTD (123784536).
* L-Lysine + Biotin <=> Biocytin. Biocytin + H2O <=> Biotin + L-Lysine (R01077, EC 3.5.1.12). Catalysed by biotinidase: BTD (123788358).
* D-Proline <=> 1-Pyrroline-2-carboxylate. D-Proline + Oxygen <=> 1-Pyrroline-2-carboxylate + Hydrogen peroxide (R02894, EC 1.4.3.3). Catalysed by D-amino-acid oxidase: DAO.
* Cadaverine <=> 5-Aminopentanal. Cadaverine + H2O + Oxygen <=> 5-Aminopentanal + Ammonia + Hydrogen peroxide (R06740, EC 1.4.3.21). Catalysed by primary-amine oxidase: LOC123781833 (123781833), AOC3 (123781834), AOC2 (123781835).
* (S)-2,3,4,5-Tetrahydropyridine-2-carboxylate <=> L-Pipecolate. L-Pipecolate + Oxygen <=> (S)-2,3,4,5-Tetrahydropyridine-2-carboxylate + Hydrogen peroxide (R02204, EC 1.5.3.7). Catalysed by sarcosine oxidase / L-pipecolate oxidase: PIPOX.
* L-Serine <=> D-Serine (R00589, EC 5.1.1.18). Catalysed by serine racemase: SRR (123777176).
* L-Serine <=> Dehydroalanine. L-Serine <=> Dehydroalanine + H2O (R00590, EC 4.3.1.17). Catalysed by L-serine/L-threonine ammonia-lyase: SDSL, SDS.
* L-Serine <=> L-Cysteine. L-Serine + Hydrogen sulfide <=> L-Cysteine + H2O (R00891, EC 4.2.1.22). Catalysed by cystathionine beta-synthase: CBS.
* L-Serine <=> 5,10-Methylenetetrahydromethanopterin. L-Serine + 5,6,7,8-Tetrahydromethanopterin <=> 5,10-Methylenetetrahydromethanopterin + Glycine + H2O (R09099, EC 2.1.2.1). Catalysed by glycine hydroxymethyltransferase: SHMT1, SHMT2.
* Chitin <=> N-Acetyl-D-glucosamine. Chitin + H2O <=> N-Acetyl-D-glucosamine + Chitin (R01206, EC 3.2.1.14). Catalysed by chitinase: CHIT1 (123785718), CHIA (123794943).
* N-Acetyl-D-glucosamine <=> N-Acetyl-D-mannosamine (R01207, EC 5.1.3.8). Catalysed by N-acylglucosamine 2-epimerase: RENBP (123786231).
* Chitin <=> Chitobiose. Chitin + H2O <=> Chitobiose + Chitin (R02334, EC 3.2.1.14). Catalysed by chitinase: CHIT1, CHIA.
* Chitobiose <=> N-Acetyl-D-glucosamine. Chitobiose + H2O <=> 2 N-Acetyl-D-glucosamine (R00022, EC 3.2.1.52). Catalysed by hexosaminidase: HEXA, HEXB.
* Uroporphyrinogen I <=> Coproporphyrinogen I. Uroporphyrinogen I <=> Coproporphyrinogen I + 4 CO2 (R04972, EC 4.1.1.37). Catalysed by uroporphyrinogen decarboxylase: UROD.
* Heme <=> Biliverdin. Heme + 3 [Reduced NADPH---hemoprotein reductase] + 3 Oxygen <=> Biliverdin + CO + Fe2+ + 3 [Oxidized NADPH---hemoprotein reductase] + 3 H2O (R00311, EC 1.14.14.18). Catalysed by heme oxygenase 1: HMOX1 (123780691); heme oxygenase 2: HMOX2 (123783810).
* Heme <=> Cytochrome c. Cytochrome c <=> Apocytochrome c + Heme (R02480, EC 4.4.1.17). Catalysed by cytochrome c heme-lyase: HCCS (123787635).
* Heme <=> Heme O. Heme + H2O + trans,trans-Farnesyl diphosphate <=> Heme O + Diphosphate (R07411, EC 2.5.1.141). Catalysed by heme o synthase: COX10 (123779781).
* Heme O <=> Heme A. Heme O + H2O + 2 Acceptor <=> Heme A + 2 Reduced acceptor (R07412, EC 1.17.99.9). Catalysed by heme a synthase: COX15 (123783570).

Name of this pathway: Metabolic pathways - Ursus americanus (American black bear)
KEGG pathway uar01100
